Thiamine metabolism in Staphylococcus aureus M0326
Subsystem of AGORA2 Staphylococcus aureus M0326, a genome-scale metabolic model of Staphylococcus aureus M0326, version 2.01. It holds 12 reactions and 9 genes.

1. 4-amino-5-hydroxymethyl-2-methylpyrimidine synthetase
   5-amino-1-(5-phospho-D-ribosyl)imidazole + H2O -> 4-Amino-5-hydroxymethyl-2-methylpyrimidine + glycolaldehyde + 0.5 O2 + phosphate  (cytosol)
   MetaNetX MNXR80464

2. hydroxymethylpyrimidine kinase (ATP), EC 2.7.1.49
   4-Amino-5-hydroxymethyl-2-methylpyrimidine + ATP -> 4-Amino-2-methyl-5-phosphomethylpyrimidine + ADP + H+  (cytosol)
   Genes: SYE_RS12470
   MetaNetX MNXR2985

3. phosphomethylpyrimidine kinase, EC 2.7.4.7
   4-Amino-2-methyl-5-phosphomethylpyrimidine + ATP -> 2-Methyl-4-amino-5-hydroxymethylpyrimidine diphosphate + ADP  (cytosol)
   Genes: 1157020.3.1625_18.peg
   MetaNetX MNXR69768

4. thiamine-phosphate diphosphorylase, EC 2.5.1.3
   2-Methyl-4-amino-5-hydroxymethylpyrimidine diphosphate + 4-Methyl-5-(2-phosphoethyl)-thiazole + H+ -> Diphosphate + Thiamin monophosphate  (cytosol)
   Genes: SYE_RS12460
   MetaNetX MNXR55960

5. Thiamin Phosphatase, EC 3.1.3.1, 3.1.3.100, 3.1.3.2
   H2O + Thiamin monophosphate -> phosphate + Thiamin  (cytosol)
   KEGG R02135; MetaNetX MNXR104823

6. Thiamin Pyrophosphokinase (Ec 2.7.6.2)
   ATP + Thiamin -> AMP + H+ + Thiamine diphosphate  (cytosol)
   Genes: SYE_RS07685
   KEGG R00619; MetaNetX MNXR104886

7. thiaminase, EC 3.5.99.2
   H2O + Thiamin -> 4-Amino-5-hydroxymethyl-2-methylpyrimidine + 4-Methyl-5-(2-hydroxyethyl)-thiazole + H+  (cytosol)
   Genes: SYE_RS12475
   MetaNetX MNXR5106

8. hydroxyethylthiazole kinase, EC 2.7.1.50
   4-Methyl-5-(2-hydroxyethyl)-thiazole + ATP -> 4-Methyl-5-(2-phosphoethyl)-thiazole + ADP + H+  (cytosol)
   Genes: SYE_RS12465
   MetaNetX MNXR2946

9. Thiamine-phosphate diphosphorylase
   2-Methyl-4-amino-5-hydroxymethylpyrimidine diphosphate + 4-Methyl-5-[2-(phosphonooxy)ethyl]-1,3-thiazole-2-carboxylate + 2 H+ <-> CO2 + Diphosphate + Thiamin monophosphate  (cytosol)
   Genes: 1157020.3.1623_5.peg

10. 4-amino-2-methyl-5-phosphomethylpyrimidine synthetase
   5-amino-1-(5-phospho-D-ribosyl)imidazole + H2O + NAD+ -> 4-Amino-2-methyl-5-phosphomethylpyrimidine + 2 Formate + 3 H+ + NADH  (cytosol)
   MetaNetX MNXR68362

11. tRNA uracil 4-sulfurtransferase
   Adenylyl-[ThiS protein] + S-sulfanylcysteine-[IscS protein] + NADPH <-> AMP + HS-[IscS protein] + NADP+ + Thiocarboxy-[ThiS protein]  (cytosol)
   Genes: 1157020.3.1230_21.peg

12. thiazole phosphate synthesis
   ATP + L-cysteine + 1-deoxy-D-xylulose 5-phosphate + L-tyrosine -> 4-Hydroxy-benzyl alcohol + 4-Methyl-5-(2-phosphoethyl)-thiazole + L-alanine + AMP + CO2 + H2O + H+ + Diphosphate  (cytosol)
   Genes: unknown genes and SYE_RS09900 and unknown gene
   MetaNetX MNXR69971

Genes: SYE_RS12465, SYE_RS12470, 1157020.3.1625_18.peg, 1157020.3.1230_21.peg, SYE_RS09900, SYE_RS07685, SYE_RS12475, SYE_RS12460, 1157020.3.1623_5.peg